One subsystem of Acinetobacter_pittii_TG6411_SEED_model (opencobra/COBRA.papers), a genome-scale metabolic model of Acinetobacter pittii TG6411: 8 reactions and 17 genes.
The model file names no subsystems; reactions are grouped by the subsystem or pathway that their identifiers have in BiGG, VMH, KEGG or MetaCyc, so a group may be only a fragment of its pathway.

reaction | equation | compartment | EC | gene rule | PMID
Serine-phosphoethanolamine ethanolaminephosphohydrolase | H2O + Serine phosphoethanolamine <=> L-Serine + H+ + Phosphoethanolamine | cytosol_0 | 3.1.4.13 | B801_RS0115355 or WP_017399634.1 | -
sn-Glycero-3-phosphocholine glycerophosphohydrolase | H2O + Glycerophosphocholine => H+ + Glycerol-3-phosphate + Choline | cytosol_0 | 3.1.4.2, 3.1.4.46 | WP_017399631.1 or B801_RS0114915 or WP_005804707.1 or B801_RS0110620 or B801_RS0116515 | -
sn-Glycerol-3-phosphate:NADP+ 2-oxidoreductase | NADP + Glycerol-3-phosphate <=> NADPH + H+ + Glycerone-phosphate | cytosol_0 | 1.1.1.94 | B801_RS0101305 or B801_RS0101305 | -
sn-Glycerol-3-phosphate:NAD+ 2-oxidoreductase | NAD + Glycerol-3-phosphate <=> NADH + H+ + Glycerone-phosphate | cytosol_0 | 1.1.1.8, 1.1.1.94 | B801_RS0101305 or B801_RS0101305 | -
sn-Glycerol-3-phosphate:(acceptor) 2-oxidoreductase | FAD + H+ + Glycerol-3-phosphate <=> Glycerone-phosphate + FADH2 | cytosol_0 | 1.1.5.3, 1.1.99.5 | B801_RS0110665 or (WP_017399636.1 or WP_002115297.1) | -
Phosphatidylcholine:sterol O-acyltransferase | Sterol + Lecithin <=> 2-Lysolecithin + Steryl ester | cytosol_0 | 2.3.1.43 | WP_017399793.1 or B801_RS0112200 | -
sn-Glycero-3-phosphoethanolamine glycerophosphohydrolase | H2O + Glycerophosphoethanolamine => H+ + Glycerol-3-phosphate + Aminoethanol | cytosol_0 | 3.1.4.2, 3.1.4.46 | B801_RS0114915 or WP_017399631.1 or B801_RS0110620 or B801_RS0116515 or WP_005804707.1 | -
ethanolamine ammonia lyase acetaldehyde forming | Aminoethanol => NH3 + Acetaldehyde | cytosol_0 | 4.3.1.7 | B801_RS0100270 or B801_RS0100275 or (B801_RS0107780 or WP_002118712.1) | -

Subsystem: Glycerophospholipid metabolism